One subsystem of miBC2022_Adlercreutzia_agrestimuris_DSM109821-draft (thh32/MiMiC2), a genome-scale metabolic model of an organism or community that the file does not name: 3 reactions and 2 genes.

- Glycine + L-Arginine <-> Ornithine + Glycocyamine in the cytosol. L-Arginine:glycine amidinotransferase (EC 2.1.4.1, 2.6.2.1), encoded by NODE_1_length_816679_cov_539.332728_659175_659972 or NODE_2_length_567955_cov_523.335866_464047_463250.
- L-Arginine + GABA <-> Ornithine + 4-Guanidinobutanoate in the cytosol. L-Arginine:4-aminobutanoate amidinotransferase (EC 2.1.4.1, 2.6.2.1), encoded by NODE_1_length_816679_cov_539.332728_659175_659972 or NODE_2_length_567955_cov_523.335866_464047_463250.
- L-Arginine + Taurine <-> Ornithine + Taurocyamine in the cytosol. L-arginine:taurine amidinotransferase (EC 2.1.4.1, 2.6.2.1), encoded by NODE_1_length_816679_cov_539.332728_659175_659972 or NODE_2_length_567955_cov_523.335866_464047_463250.

Genes: NODE_1_length_816679_cov_539.332728_659175_659972, NODE_2_length_567955_cov_523.335866_464047_463250

Subsystem: creatine biosynthesis